999409.3 (emmamglass/ProbioticsAndWomensHealth): Valine, leucine and isoleucine biosynthesis
Organism: [Clostridium] clostridioforme 90B1
16 reactions and 15 genes.
The model file names no subsystems; reactions are grouped by the subsystem or pathway that their identifiers have in BiGG, VMH, KEGG or MetaCyc, so a group may be only a fragment of its pathway.
Gene identifiers with a prefix, such as cbol:CGC65_26160, appear to be sequence matches in KEGG and can belong to other species.

1. Dihydroxy-Acid Dehydratase (rxn27818_c), EC 4.2.1.9
   2,3-Dihydroxy-3-methylvalerate -> 3MOP + H2O  (cytosol)
   Genes: cbol:CGC65_26160 or lacy:A4V08_07745 or lacy:A4V08_09265 or lacy:A4V08_23500 or lacy:A4V08_14520

2. (R)-2-Methylmalate Hydro-Lyase (rxn32196_c), EC 4.2.1.35
   D-Citramalate <-> H2O + Citraconate  (cytosol)
   Genes: lacy:A4V08_06945 or lacy:A4V08_06940

3. 2-methylmaleate hydratase (rxn33387_c)
   Citraconate + H2O <-> D-erythro-3-Methylmalate  (cytosol)
   Genes: lacy:A4V08_06945 or lacy:A4V08_06940

4. (2R,3S)-3-methylmalate:NAD+ oxidoreductase (rxn32091_c), EC 1.1.1.85
   NAD + D-erythro-3-Methylmalate -> 2-Oxobutyrate + NADH + CO2  (cytosol)
   Genes: lacy:A4V08_23495

5. Acetolactate Synthase (rxn27667_c), EC 2.2.1.6
   Pyruvate + H+ + 2-Oxobutyrate <-> CO2 + 2-Aceto-2-hydroxybutanoate  (cytosol)
   Genes: lacy:A4V08_21950 or lacy:A4V08_06960 or lacy:A4V08_23505

6. (S)-2-Aceto-2-hydroxybutanoate:NADP+ oxidoreductase (isomerizing) (rxn32798_c), EC 1.1.1.86, 5.4.99.3
   2-Aceto-2-hydroxybutanoate <-> (R)-3-Hydroxy-3-methyl-2-oxopentanoate  (cytosol)
   Genes: lacy:A4V08_06955

7. (R)-2,3-Dihydroxy-3-methylpentanoate:NADP+ oxidoreductase (rxn31982_c), EC 1.1.1.86
   NADP + 2,3-Dihydroxy-3-methylvalerate <-> NADPH + H+ + (R)-3-Hydroxy-3-methyl-2-oxopentanoate  (cytosol)
   Genes: lacy:A4V08_06955

8. Isopropylmalate Isomerase (rxn33015_c), EC 4.2.1.33
   3-Isopropylmalate <-> H2O + 2-Isopropylmaleate  (cytosol)
   Genes: lacy:A4V08_06945 or lacy:A4V08_06940

9. Isopropylmalate Isomerase (rxn27543_c), EC 4.2.1.33
   2-Isopropylmalate <-> 2-Isopropylmaleate + H2O  (cytosol)
   Genes: lacy:A4V08_06945 or lacy:A4V08_06940

10. (R)-2,3-Dihydroxy-3-methylbutanoate:NADP+ oxidoreductase (rxn31783_c), EC 1.1.1.86
   NADP + 2,3-Dihydroxy-isovalerate <-> NADPH + H+ + 2-Oxo-3-hydroxyisovalerate  (cytosol)
   Genes: lacy:A4V08_06955

11. (S)-2-Acetolactate methylmutase (rxn32500_c), EC 1.1.1.86, 5.4.99.3
   (2S)-2-hydroxy-2-methyl-3-oxobutanoate <-> 2-Oxo-3-hydroxyisovalerate  (cytosol)
   Genes: lacy:A4V08_06955

12. (2R,3S)-3-isopropylmalate:NAD+ oxidoreductase (rxn37956_c), EC 1.1.1.85
   NAD + 3-Isopropylmalate <-> 2-isopropyl-3-oxosuccinate + NADH + H+  (cytosol)
   Genes: lacy:A4V08_23495

13. (S)-2-acetolactate pyruvate-lyase (carboxylating) (rxn30334_c), EC 2.2.1.6, 4.1.3.18
   2 Pyruvate + H+ -> CO2 + (2S)-2-hydroxy-2-methyl-3-oxobutanoate  (cytosol)
   Genes: lacy:A4V08_21950 or lacy:A4V08_06960 or lacy:A4V08_23505

14. (R)-2,3-Dihydroxy-3-methylbutanoate:NADP+ oxidoreductase (isomerizing) (rxn35351_c), EC 1.1.1.86
   (2S)-2-hydroxy-2-methyl-3-oxobutanoate + NADPH + H+ <-> NADP + (2R)-2,3-dihydroxy-3-methylbutanoate  (cytosol)
   Genes: lacy:A4V08_06955

15. (R)-2,3-Dihydroxy-3-methylbutanoate hydro-lyase (rxn35527_c), EC 4.2.1.9
   (2R)-2,3-dihydroxy-3-methylbutanoate -> 3-Methyl-2-oxobutanoate + H2O  (cytosol)
   Genes: cbol:CGC65_26160 or lacy:A4V08_07745 or lacy:A4V08_09265 or lacy:A4V08_23500 or lacy:A4V08_14520

16. 2-Isopropylmalate Synthase (rxn30151_c), EC 2.3.3.13, 4.1.3.12
   H2O + Acetyl-CoA + 3-Methyl-2-oxobutanoate -> CoA + H+ + 2-Isopropylmalate  (cytosol)
   Genes: rto:RTO_21930 or rim:ROI_02210 or lacy:A4V08_13160

Genes: cbol:CGC65_26160, lacy:A4V08_07745, lacy:A4V08_09265, lacy:A4V08_23500, lacy:A4V08_14520, lacy:A4V08_06945, lacy:A4V08_06940, lacy:A4V08_06955, lacy:A4V08_23495, rto:RTO_21930, rim:ROI_02210, lacy:A4V08_13160, lacy:A4V08_21950, lacy:A4V08_06960, lacy:A4V08_23505